SRR9205603.asm1 (Gibbons-Lab/2021_microbiome_course_data): Methylglyoxal Metabolism
Organism: an organism or community that the file does not name
6 reactions and 11 genes.
The model file names no subsystems; reactions are grouped by the subsystem or pathway that their identifiers have in BiGG, VMH, KEGG or MetaCyc, so a group may be only a fragment of its pathway.

1. Methylglyoxal synthase (MGSA), EC 4.2.3.3
   Dihydroxyacetone phosphate => Methylglyoxal + Phosphate  (cytosol)
   Genes: k141_96_47 (can also be spontaneous)
   Rhea 17937, 17938; KEGG R01016; MetaNetX MNXR101551

2. Aldose reductase (methylglyoxal) (ALR2), EC 1.1.1.-
   H+ + Methylglyoxal + NADPH => Acetol cytosol + NADP+  (cytosol)
   Genes: k141_100_9 or k141_126_60 or k141_141_308 or k141_155_26 or k141_21_41 or k141_40_10 or k141_60_2
   Rhea 27986, 27987; KEGG R02528; MetaNetX MNXR95788

3. D-Lactaldehyde:NAD+ 1-oxidoreductase (LALDO2x), EC 1.1.1.78, 1.1.1.79
   H+ + Methylglyoxal + NADH => D-Lactaldehyde + NAD+  (cytosol)
   Genes: k141_155_26
   Rhea 24528, 24529; KEGG R02527; MetaNetX MNXR101008

4. Lacaldehyde reductase (R-propane-1,2-diol forming) (LCARR), EC 1.1.1.77
   H+ + D-Lactaldehyde + NADH <=> (R)-Propane-1,2-diol + NAD+  (cytosol)
   Genes: k141_111_206 or k141_155_26
   Rhea 23872, 23873; KEGG R03080; MetaNetX MNXR95713

5. Lactoylglutathione lyase (LGTHL), EC 4.4.1.5
   Reduced glutathione + Methylglyoxal => (R)-S-Lactoylglutathione  (cytosol)
   Genes: k141_78_54
   Rhea 19069, 19070; KEGG R02530; MetaNetX MNXR100355

6. Hydroxyacylglutathione hydrolase (GLYOX), EC 3.1.2.6
   H2O + (R)-S-Lactoylglutathione => Reduced glutathione + H+ + D-Lactate  (cytosol)
   Genes: k141_141_148
   Rhea 25245, 25246; KEGG R01736; MetaNetX MNXR100353